One subsystem of KBase model GCF_000970305.1, a genome-scale metabolic model of Methanosarcina barkeri 3: 6 reactions and 3 genes.
The model file names no subsystems; reactions are grouped by the subsystem or pathway that their identifiers have in BiGG, VMH, KEGG or MetaCyc, so a group may be only a fragment of its pathway.

reaction | equation | compartment | EC | gene rule | PMID
5-methyltetrahydrofolate:NADP+ oxidoreductase | NADP + 5-Methyltetrahydrofolate <-> NADPH + H+ + 5-10-Methylenetetrahydrofolate | cytosol | 1.5.1.20 | MSBR3_RS07955 | -
5,10-methylenetetrahydrofolate:NADP+ oxidoreductase | NADP + 5-10-Methylenetetrahydrofolate <-> NADPH + 5-10-Methenyltetrahydrofolate | cytosol | 1.5.1.5 | MSBR3_RS07970 | -
5,10-Methenyltetrahydrofolate 5-hydrolase(decyclizing) | H2O + 5-10-Methenyltetrahydrofolate <-> H+ + 10-Formyltetrahydrofolate | cytosol | 3.5.4.9 | MSBR3_RS07970 | -
5-methyltetrahydrofolate:NAD+ oxidoreductase | NAD + 5-Methyltetrahydrofolate <-> NADH + H+ + 5-10-Methylenetetrahydrofolate | cytosol | 1.5.1.20 | MSBR3_RS07955 | -
5,6,7,8-Tetrahydrofolate:NADP+ oxidoreductase | NADP + Tetrahydrofolate <-> NADPH + H+ + Dihydrofolate | cytosol | 1.5.1.3 | folP [MSBR3_RS07965] | -
Dihydrofolate:NADP+ oxidoreductase | NADP + Dihydrofolate <-> NADPH + H+ + Folate | cytosol | 1.5.1.3 | folP [MSBR3_RS07965] | -

Genes: MSBR3_RS07955, MSBR3_RS07970, folP

Subsystem: One carbon pool by folate